One subsystem of Streptomyces venezuelae (jmcamza/biotech-strains-gems), a genome-scale metabolic model of Streptomyces venezuelae: 6 reactions and 6 genes.
The model file names no subsystems; reactions are grouped by the subsystem or pathway that their identifiers have in BiGG, VMH, KEGG or MetaCyc, so a group may be only a fragment of its pathway.

1. 4 hydroxybenzoate NADPHoxygen oxidoreductase  3 hydroxylating, EC 1.14.13.33
   4-Hydroxybenzoate + H+ + NADPH + O2 => H2O + NADP+ + 3,4-Dihydroxybenzoate  (cytosol)
   Genes: WP_055639756.1

2. Protocatechuate 3 4 dioxygenase, EC 1.13.11.3
   O2 + 3,4-Dihydroxybenzoate => 2 H+ + Cis,cis-Butadiene-1,2,4-tricarboxylate  (cytosol)
   Genes: WP_055639759.1 and WP_055639760.1

3. MUCCY kt, EC 5.5.1.2
   H+ + Cis,cis-Butadiene-1,2,4-tricarboxylate => 4-Carboxymuconolactone  (cytosol)
   Genes: WP_055639758.1

4. 4CMLCL kt, EC 4.1.1.44
   H+ + 4-Carboxymuconolactone => CO2 + 5-Oxo-4,5-dihydrofuran-2-acetate  (cytosol)

5. 3-oxoadipate enol-lactone hydrolase, EC 3.1.1.24
   H2O + 5-Oxo-4,5-dihydrofuran-2-acetate => H+ + 3-Oxoadipate  (cytosol)
   Genes: WP_055640625.1 or WP_079037254.1

6. 3-oxoadipate CoA-transferase, EC 2.8.3.6
   Succinyl-CoA + 3-Oxoadipate => 3-Oxoadipyl-CoA + Succinate  (cytosol)

Subsystem: Aromatic Compounds Degradation, B Ketoadipate pathway